One subsystem of Lahtvee2016 - Automatically generated model for S. cerevisiae - osmo400_3 (BioModels MODEL1511100014), a genome-scale metabolic model of Saccharomyces cerevisiae: 9 reactions.

reaction | equation | compartment | EC | gene rule | PMID
ATP phosphoribosyltransferase | ATP + 5-phospho-alpha-D-ribose 1-diphosphate -> 1-(5-phospho-D-ribosyl)-ATP + diphosphate | cytosol | 2.4.2.17 | - | -
Phosphoribosyl-ATP pyrophosphohydrolase | 1-(5-phospho-D-ribosyl)-ATP + H2O -> phosphoribosyl-AMP + diphosphate | cytosol | 3.6.1.31 | - | -
Phosphoribosyl-AMP cyclohydrolase | phosphoribosyl-AMP + H2O -> 1-(5-phospho-D-ribosyl)-5-[(5-phospho-D-ribosylamino)methylideneamino]imidazole-4-carboxamide | cytosol | 3.5.4.19 | - | -
1-(5-phosphoribosyl)-5-[(5-phosphoribosylamino)methylideneamino] imidazole-4-carboxamide isomerase | 1-(5-phospho-D-ribosyl)-5-[(5-phospho-D-ribosylamino)methylideneamino]imidazole-4-carboxamide -> 5-[(5-phospho-1-deoxy-D-ribulos-1-ylamino)methylideneamino]-1-(5-phospho-D-ribosyl)imidazole-4-carboxamide | cytosol | 5.3.1.16 | - | -
Imidazole glycerol phosphate synthase hisHF | 5-[(5-phospho-1-deoxy-D-ribulos-1-ylamino)methylideneamino]-1-(5-phospho-D-ribosyl)imidazole-4-carboxamide + L-glutamine -> L-glutamate + D-erythro-1-(imidazol-4-yl)glycerol 3-phosphate + 5-amino-1-(5-phospho-D-ribosyl)imidazole-4-carboxamide | cytosol | 2.4.2.- | - | -
Imidazoleglycerol-phosphate dehydratase | D-erythro-1-(imidazol-4-yl)glycerol 3-phosphate -> 3-(imidazol-4-yl)-2-oxopropyl phosphate + H2O | cytosol | 4.2.1.19 | - | -
Histidinol-phosphate aminotransferase | L-glutamate + 3-(imidazol-4-yl)-2-oxopropyl phosphate -> 2-oxoglutarate + L-histidinol phosphate | cytosol | 2.6.1.9 | - | -
Histidinol-phosphatase | L-histidinol phosphate + H2O -> L-histidinol + phosphate | cytosol | 3.1.3.15 | - | -
Histidinol dehydrogenase | 2 NAD(+) + L-histidinol + H2O -> 2 NADH + L-histidine | cytosol | 1.1.1.23 | - | -

Subsystem: Histidine metabolism